One subsystem of output_orthofinder_from_IAI1 (PaulineGHG/aucomana), a genome-scale metabolic model of an organism or community that the file does not name: 3 reactions and 3 genes.

1. 1-deoxyxylulose-5-phosphate synthase, thiamine-requiring, FAD-requiring
   H+ + pyruvate + D-glyceraldehyde 3-phosphate -> 1-deoxy-D-xylulose 5-phosphate + CO2  (cytosol)
   Genes: CP000802_1_0490

2. thiamin biosynthesis ThiGH complex subunit
   1-deoxy-D-xylulose 5-phosphate + 2-iminoacetate + a thiocarboxylated-[ThiS sulfur-carrier protein] -> 2-[(2R,5Z)-2-carboxy-4-methylthiazol-5(2H)-ylidene]ethyl phosphate + 2 H2O + a [ThiS sulfur-carrier protein]  (cytosol)
   Genes: CP000802_1_4225

3. cysteine desulfurase (tRNA sulfurtransferase), PLP-dependent
   L-cysteine + an [L-cysteine desulfurase]-L-cysteine -> L-alanine + an [L-cysteine desulfurase]-S-sulfanyl-L-cysteine  (cytosol)
   Genes: CP000802_1_2670

Subsystem: thiazole component of thiamine diphosphate biosynthesis II